Pathway: Acarbose and validamycin biosynthesis - Acidovorax sp. DW039
KEGG pathway aciq00525
Organism: Acidovorax sp. DW039 (Prokaryotes > Bacteria > Betaproteobacteria > Acidovorax)
Genes are placed on KEGG's reference pathway by orthology. The organism may not use every step.
Class: Metabolism > Biosynthesis of other secondary metabolites

Reactions
- D-Glucose 1-phosphate => dTDP-glucose. dTTP + D-Glucose 1-phosphate <=> Diphosphate + dTDP-glucose (R02328, EC 2.7.7.24). Catalysed by glucose-1-phosphate thymidylyltransferase: rfbA (ACDW_07190).
- dTDP-glucose => dTDP-4-oxo-6-deoxy-D-glucose. dTDP-glucose <=> dTDP-4-oxo-6-deoxy-D-glucose + H2O (R06513, EC 4.2.1.46). Catalysed by dTDP-glucose 4,6-dehydratase: rfbB (ACDW_07170).
